One subsystem of AGORA2 Campylobacter coli 80352, a genome-scale metabolic model of Campylobacter coli 80352, version 2.01: 8 reactions and 9 genes.

reaction | equation | compartment | EC | gene rule | PMID
Formate Dehydrogenase | Formate + NAD+ → CO2 + NADH | cytosol | 1.2.1.2 | CCO14_RS00770 | -
Formamide hydro-lyase | Formamide ⇌ hydrogen cyanide + H2O | cytosol | - | CCO14_RS03595 or CCO14_RS03590 | -
Glycolaldehyde dehydrogenase | glycolaldehyde + H2O + NAD+ ⇌ glycolate + 2 H+ + NADH | cytosol | 1.2.1.21 | CCO14_RS03625 | -
Glycolate oxidase | glycolate + O2 → glyoxylate + Hydrogen peroxide | cytosol | 1.1.3.15 | CCO14_RS06265 | -
Glyoxylate Oxidase | glyoxylate + H2O + NAD+ → 2 H+ + NADH + oxalate(2-) | cytosol | - | aldA | -
Glyoxylate:NADP+ oxidoreductase (CoA-oxalylating) | CoA + glyoxylate + NADP+ ⇌ NADPH + oxalyl-CoA | cytosol | - | WP_002800485.1 or WP_002787698.1 or fdh3B | -
(S)-2-Hydroxy-acid:oxygen 2-oxidoreductase | O2 + (S)-2-Hydroxy acid ⇌ 2-Oxocarboxylate + Hydrogen peroxide | cytosol | - | CCO14_RS06265 | -
lacaldehyde reductase (S-propane-1,2-diol forming) | H+ + (S)-lactaldehyde + NADH ⇌ (S)-propane-1,2-diol + NAD+ | cytosol | 1.1.1.77 | - | -

Subsystem: Glyoxylate and dicarboxylate metabolism